ubiquinol-8 biosynthesis (eukaryotic) in Ruminococcus sp. CAG:488
Subsystem of 1262959.0 (lanl/friendlyNets), a genome-scale metabolic model of Ruminococcus sp. CAG:488. It holds 3 reactions.
The model file names no subsystems; reactions are grouped by the subsystem or pathway that their identifiers have in BiGG, VMH, KEGG or MetaCyc, so a group may be only a fragment of its pathway.

- NADPH + O2 + H+ + 3-Octaprenyl-4-hydroxybenzoate -> 3,4-dihydroxy-5-all-trans-octaprenylbenzoate + H2O + NADP in the cytosol. RXN-9277 (EC 1.14.13.-), no gene assigned.
- S-Adenosyl-L-methionine + 3,4-dihydroxy-5-all-trans-octaprenylbenzoate -> S-Adenosyl-homocysteine + H+ + 3-(3,7,11,15,19,23-octamethyltetracosa-2,6,10,14,18,22-hexaenyl) -4-hydroxy-5-methoxy-benzoic acid in the cytosol. 3-octaprenyl-4,5-dihydroxybenzoate methyltransferase (EC 2.1.1.114), no gene assigned.
- 3-(3,7,11,15,19,23-octamethyltetracosa-2,6,10,14,18,22-hexaenyl) -4-hydroxy-5-methoxy-benzoic acid + H+ -> CO2 + 2-Octaprenyl-6-methoxyphenol in the cytosol. RXN-9283 (EC 4.1.1.-), no gene assigned.